Reactions with no subsystem in Leisingera methylohalidivorans DSM 14336 (part 2 of 2)
Subsystem of KBase model GCF_000511355.1, a genome-scale metabolic model of Leisingera methylohalidivorans DSM 14336. It holds 199 reactions and 216 genes.

reaction | equation | compartment | EC | gene rule | PMID
4-methyl-3-oxo-hexanoyl-ACP:NADP+ oxidoreductase | NADPH + H+ + 4-methyl-3-oxo-hexanoyl-ACP <-> NADP + 4-methyl-3-hydroxy-hexanoyl-ACP | cytosol | 1.1.1.0 | METH_RS19635 and METH_RS16615 and METH_RS15035 and METH_RS16620 and METH_RS09035 and METH_RS17450 | -
4-methyl-3-hydroxy-hexanoyl-ACP hydro-lyase | 4-methyl-3-hydroxy-hexanoyl-ACP -> H2O + 4-methyl-trans-hex-2-enoyl-ACP | cytosol | 4.2.1.0 | - | -
4-methyl-trans-hex-2-enoyl-ACP:NAD+ oxidoreductase (A-specific) | NADH + H+ + 4-methyl-trans-hex-2-enoyl-ACP -> NAD + 4-methyl-hexanoyl-ACP | cytosol | 1.3.1.0 | METH_RS02115 and METH_RS08490 | -
4-methyl-hexanoyl-ACP:malonyl-[acyl-carrier-protein] C-acyltransferase (decarboxylating) | Malonyl-acyl-carrierprotein- + 4-methyl-hexanoyl-ACP -> CO2 + ACP + 6-methyl-3-oxo-octanoyl-ACP | cytosol | 2.3.1.0 | METH_RS09005 and METH_RS10420 | -
6-methyl-3-oxo-octanoyl-ACP:NADP+ oxidoreductase | NADPH + H+ + 6-methyl-3-oxo-octanoyl-ACP <-> NADP + 6-methyl-3-hydroxy-octanoyl-ACP | cytosol | 1.1.1.0 | METH_RS19635 and METH_RS16615 and METH_RS15035 and METH_RS16620 and METH_RS09035 and METH_RS17450 | -
6-methyl-3-hydroxy-octanoyl-ACP hydro-lyase | 6-methyl-3-hydroxy-octanoyl-ACP -> H2O + 6-methyl-trans-oct-2-enoyl-ACP | cytosol | 4.2.1.0 | - | -
6-methyl-trans-oct-2-enoyl-ACP:NAD+ oxidoreductase (A-specific) | NADH + H+ + 6-methyl-trans-oct-2-enoyl-ACP -> NAD + 6-methyl-octanoyl-ACP | cytosol | 1.3.1.0 | METH_RS02115 and METH_RS08490 | -
6-methyl-octanoyl-ACP:malonyl-[acyl-carrier-protein] C-acyltransferase (decarboxylating) | Malonyl-acyl-carrierprotein- + 6-methyl-octanoyl-ACP -> CO2 + ACP + 8-methyl-3-oxo-decanoyl-ACP | cytosol | 2.3.1.0 | METH_RS09005 and METH_RS10420 | -
8-methyl-3-oxo-decanoyl-ACP:NADP+ oxidoreductase | NADPH + H+ + 8-methyl-3-oxo-decanoyl-ACP <-> NADP + 8-methyl-3-hydroxy-decanoyl-ACP | cytosol | 1.1.1.0 | METH_RS19635 and METH_RS16615 and METH_RS15035 and METH_RS16620 and METH_RS09035 and METH_RS17450 | -
8-methyl-3-hydroxy-decanoyl-ACP hydro-lyase | 8-methyl-3-hydroxy-decanoyl-ACP -> H2O + 8-methyl-trans-dec-2-enoyl-ACP | cytosol | 4.2.1.0 | - | -
8-methyl-trans-dec-2-enoyl-ACP:NAD+ oxidoreductase (A-specific) | NADH + H+ + 8-methyl-trans-dec-2-enoyl-ACP -> NAD + 8-methyl-decanoyl-ACP | cytosol | 1.3.1.0 | METH_RS02115 and METH_RS08490 | -
8-methyl-decanoyl-ACP:malonyl-[acyl-carrier-protein] C-acyltransferase (decarboxylating) | Malonyl-acyl-carrierprotein- + 8-methyl-decanoyl-ACP -> CO2 + ACP + 10-methyl-3-oxo-dodecanoyl-ACP | cytosol | 2.3.1.0 | METH_RS09005 and METH_RS10420 | -
10-methyl-3-oxo-dodecanoyl-ACP:NADP+ oxidoreductase | NADPH + H+ + 10-methyl-3-oxo-dodecanoyl-ACP <-> NADP + 10-methyl-3-hydroxy-dodecanoyl-ACP | cytosol | 1.1.1.0 | METH_RS19635 and METH_RS16615 and METH_RS15035 and METH_RS16620 and METH_RS09035 and METH_RS17450 | -
10-methyl-3-hydroxy-dodecanoyl-ACP hydro-lyase | 10-methyl-3-hydroxy-dodecanoyl-ACP -> H2O + 10-methyl-trans-dodec-2-enoyl-ACP | cytosol | 4.2.1.0 | - | -
10-methyl-trans-dodec-2-enoyl-ACP:NAD+ oxidoreductase (A-specific) | NADH + H+ + 10-methyl-trans-dodec-2-enoyl-ACP -> NAD + 10-methyl-dodecanoyl-ACP | cytosol | 1.3.1.0 | METH_RS02115 and METH_RS08490 | -
10-methyl-dodecanoyl-ACP:malonyl-[acyl-carrier-protein] C-acyltransferase (decarboxylating) | Malonyl-acyl-carrierprotein- + 10-methyl-dodecanoyl-ACP -> CO2 + ACP + 12-methyl-3-oxo-tetra-decanoyl-ACP | cytosol | 2.3.1.0 | METH_RS09005 and METH_RS10420 | -
12-methyl-3-oxo-tetra-decanoyl-ACP:NADP+ oxidoreductase | NADPH + H+ + 12-methyl-3-oxo-tetra-decanoyl-ACP <-> NADP + 12-methyl-3-hydroxy-tetra-decanoyl-ACP | cytosol | 1.1.1.0 | METH_RS19635 and METH_RS16615 and METH_RS15035 and METH_RS16620 and METH_RS09035 and METH_RS17450 | -
12-methyl-3-hydroxy-tetra-decanoyl-ACP hydro-lyase | 12-methyl-3-hydroxy-tetra-decanoyl-ACP -> H2O + 12-methyl-trans-tetra-dec-2-enoyl-ACP | cytosol | 4.2.1.0 | - | -
12-methyl-trans-tetra-dec-2-enoyl-ACP:NAD+ oxidoreductase (A-specific) | NADH + H+ + 12-methyl-trans-tetra-dec-2-enoyl-ACP -> NAD + 12-methyl-tetra-decanoyl-ACP | cytosol | 1.3.1.0 | METH_RS02115 and METH_RS08490 | -
12-methyl-tetra-decanoyl-ACP:malonyl-[acyl-carrier-protein] C-acyltransferase (decarboxylating) | Malonyl-acyl-carrierprotein- + 12-methyl-tetra-decanoyl-ACP -> CO2 + ACP + 14-methyl-3-oxo-hexa-decanoyl-ACP | cytosol | 2.3.1.0 | METH_RS09005 and METH_RS10420 | -
14-methyl-3-oxo-hexa-decanoyl-ACP:NADP+ oxidoreductase | NADPH + H+ + 14-methyl-3-oxo-hexa-decanoyl-ACP <-> NADP + 14-methyl-3-hydroxy-hexa-decanoyl-ACP | cytosol | 1.1.1.0 | METH_RS19635 and METH_RS16615 and METH_RS15035 and METH_RS16620 and METH_RS09035 and METH_RS17450 | -
14-methyl-3-hydroxy-hexa-decanoyl-ACP hydro-lyase | 14-methyl-3-hydroxy-hexa-decanoyl-ACP -> H2O + 14-methyl-trans-hexa-dec-2-enoyl-ACP | cytosol | 4.2.1.0 | - | -
14-methyl-trans-hexa-dec-2-enoyl-ACP:NAD+ oxidoreductase (A-specific) | NADH + H+ + 14-methyl-trans-hexa-dec-2-enoyl-ACP -> NAD + 14-methyl-hexa-decanoyl-ACP | cytosol | 1.3.1.0 | METH_RS02115 and METH_RS08490 | -
citrate hydroxymutase | Citrate <-> Isocitrate | cytosol | 4.2.1.3 | METH_RS07665 | -
DNA replication | -> DNA replication | cytosol | - | METH_RS13350 and METH_RS12525 and METH_RS00005 and METH_RS10450 and METH_RS09275 and METH_RS00895 and METH_RS13120 and METH_RS02505 and METH_RS00595 and METH_RS12015 and METH_RS18230 and METH_RS03880 and METH_RS06035 and METH_RS18205 and METH_RS12765 and METH_RS09690 and METH_RS05965 and METH_RS10455 and METH_RS05375 and METH_RS09810 | -
aminopeptidase | H2O + gly-asp-L <-> Glycine + L-Aspartate | cytosol | 3.4.13.18 | METH_RS14410 or METH_RS10180 or METH_RS11825 or METH_RS17770 | -
Gly-Phe aminopeptidase | H2O + Gly-Phe <-> Glycine + L-Phenylalanine | cytosol | 3.4.11.2 | METH_RS14410 or METH_RS10180 or METH_RS11825 or METH_RS17770 | -
aminopeptidase | H2O + L-alanylglycine <-> Glycine + L-Alanine | cytosol | 3.4.13.18 | METH_RS14410 or METH_RS10180 or METH_RS11825 or METH_RS17770 | -
Gly-Try aminopeptidase | H2O + Gly-Tyr <-> Glycine + L-Tyrosine | cytosol | 3.4.11.2 | METH_RS14410 or METH_RS10180 or METH_RS11825 or METH_RS17770 | -
aminopeptidase | H2O + Gly-Gln <-> Glycine + L-Glutamine | cytosol | 3.4.13.18 | METH_RS14410 or METH_RS10180 or METH_RS11825 or METH_RS17770 | -
Gly-Cys aminopeptidase | H2O + Gly-Cys <-> Glycine + L-Cysteine | cytosol | 3.4.11.2 | METH_RS14410 or METH_RS10180 or METH_RS11825 or METH_RS17770 | -
methionyl aminopeptidase | H2O + gly-glu-L <-> L-Glutamate + Glycine | cytosol | - | METH_RS14410 or METH_RS10180 or METH_RS11825 or METH_RS17770 | -
10-Formyltetrahydrofolate:L-glutamate ligase (ADP-forming) | ATP + L-Glutamate + 10-Formyltetrahydrofolate -> ADP + Phosphate + H+ + 10-Formyl-THF-L-glutamate | cytosol | 6.3.2.12, 6.3.2.17 | METH_RS17865 | -
methionyl aminopeptidase | H2O + ala-L-glu-L <-> L-Glutamate + L-Alanine | cytosol | - | METH_RS14410 or METH_RS10180 or METH_RS11825 or METH_RS17770 | -
4-Hydroxy-L-glutamate:2-oxoglutarate aminotransferase | 2-Oxoglutarate + 4-Hydroxy-L-glutamate <-> L-Glutamate + 4-Hydroxy-2-oxoglutarate | cytosol | 2.6.1.23 | METH_RS01695 and METH_RS21505 and METH_RS08500 and METH_RS14135 and METH_RS06090 and METH_RS09620 and METH_RS14945 and METH_RS14525 | -
gamma-glutamyltranspeptidase family protein | L-Glutamate + H+ + L-3-Cyanoalanine -> H2O + CO2 + gamma-Glutamyl-3-aminopropiononitrile | cytosol | 2.3.2.2 | METH_RS18285 and METH_RS03780 | -
methionyl aminopeptidase | H2O + ala-L-Thr-L <-> L-Alanine + L-Threonine | cytosol | - | METH_RS14410 or METH_RS10180 or METH_RS11825 or METH_RS17770 | -
aminopeptidase | H2O + Ala-Gln <-> L-Alanine + L-Glutamine | cytosol | 3.4.13.18 | METH_RS14410 or METH_RS10180 or METH_RS11825 or METH_RS17770 | -
aminopeptidase | H2O + ala-L-asp-L <-> L-Alanine + L-Aspartate | cytosol | 3.4.13.18 | METH_RS14410 or METH_RS10180 or METH_RS11825 or METH_RS17770 | -
aminopeptidase | H2O + Ala-His <-> L-Alanine + L-Histidine | cytosol | 3.4.13.18 | METH_RS14410 or METH_RS10180 or METH_RS11825 or METH_RS17770 | -
methionyl aminopeptidase | H2O + H+ + met-L-ala-L <-> L-Alanine + L-Methionine | cytosol | - | METH_RS14410 or METH_RS10180 or METH_RS11825 or METH_RS17770 | -
aminopeptidase | H2O + Gly-Met <-> Glycine + L-Methionine | cytosol | 3.4.13.18 | METH_RS14410 or METH_RS10180 or METH_RS11825 or METH_RS17770 | -
Gly-Leu aminopeptidase | H2O + Gly-Leu <-> Glycine + L-Leucine | cytosol | 3.4.11.2 | METH_RS14410 or METH_RS10180 or METH_RS11825 or METH_RS17770 | -
methionyl aminopeptidase | H2O + gly-asn-L <-> Glycine + L-Asparagine | cytosol | - | METH_RS14410 or METH_RS10180 or METH_RS11825 or METH_RS17770 | -
NAD kinase (dTTP) | NAD + TTP <-> NADP + H+ + dTDP | cytosol | 2.7.1.23 | METH_RS06780 | -
methionyl aminopeptidase | H2O + gly-pro-L -> Glycine + L-Proline | cytosol | - | METH_RS14410 or METH_RS10180 or METH_RS11825 or METH_RS17770 | -
(S)-2-methylbutanoyl-CoA:oxygen 2,3-oxidoreductase | O2 + 2 2-Methylbutyryl-CoA -> 2 H2O + 2 Tiglyl-CoA | cytosol | 1.3.99.2 | METH_RS16770 and METH_RS19555 | -
FACOAL150(anteiso) | ATP + CoA + fa4 -> PPi + AMP + fa4coa | cytosol | 6.2.1.3 | METH_RS04345 and METH_RS21295 and METH_RS21510 and METH_RS19650 and METH_RS00205 and METH_RS07180 and METH_RS05550 | -
NCAIR synthetase and NCAIR mutase | ATP + H2CO3 + AIR -> ADP + Phosphate + H+ + 5'-Phosphoribosyl-4-carboxy-5-aminoimidazole | cytosol | - | METH_RS04725 and METH_RS04730 | -
14-methyl-trans-pentadec-2-enoyl-ACP:NAD+ oxidoreductase (A-specific) | NADH + H+ + 14-methyl-trans-pentadec-2-enoyl-ACP -> NAD + 14-methyl-pentadecanoyl-ACP | cytosol | 1.3.1.0 | METH_RS02115 and METH_RS08490 | -
4-amino-5-hydroxymethyl-2-methylpyrimidine synthetase | H2O + AIR <-> 0.5 O2 + Phosphate + H+ + Glycolaldehyde + Toxopyrimidine | cytosol | - | METH_RS12210 | -
Acetyl-CoA:carbon-dioxide ligase (ADP-forming) | Acetyl-CoA + Carboxybiotin-carboxyl-carrier protein -> Malonyl-CoA + Holo-[carboxylase] | cytosol | 6.4.1.2 | METH_RS17870 and METH_RS02260 | -
10-methyl-trans-undec-2-enoyl-ACP:NAD+ oxidoreductase (A-specific) | NADH + H+ + 10-methyl-trans-undec-2-enoyl-ACP -> NAD + 10-methyl-undecanoyl-ACP | cytosol | 1.3.1.0 | METH_RS02115 and METH_RS08490 | -
10-methyl-undecanoyl-ACP:malonyl-[acyl-carrier-protein] C-acyltransferase (decarboxylating) | Malonyl-acyl-carrierprotein- + 10-methyl-undecanoyl-ACP -> CO2 + ACP + 12-methyl-3-oxo-tridecanoyl-ACP | cytosol | 2.3.1.0 | METH_RS09005 and METH_RS10420 | -
12-methyl-3-oxo-tridecanoyl-ACP:NADP+ oxidoreductase | NADPH + H+ + 12-methyl-3-oxo-tridecanoyl-ACP <-> NADP + 12-methyl-3-hydroxy-tridecanoyl-ACP | cytosol | 1.1.1.0 | METH_RS19635 and METH_RS16615 and METH_RS15035 and METH_RS16620 and METH_RS09035 and METH_RS17450 | -
6-methyl-trans-hept-2-enoyl-ACP:NAD+ oxidoreductase (A-specific) | NADH + H+ + 6-methyl-trans-hept-2-enoyl-ACP -> NAD + 6-methyl-heptanoyl-ACP | cytosol | 1.3.1.0 | METH_RS02115 and METH_RS08490 | -
6-methyl-heptanoyl-ACP:malonyl-[acyl-carrier-protein] C-acyltransferase (decarboxylating) | Malonyl-acyl-carrierprotein- + 6-methyl-heptanoyl-ACP -> CO2 + ACP + 8-methyl-3-oxo-nonanoyl-ACP | cytosol | 2.3.1.0 | METH_RS09005 and METH_RS10420 | -
8-methyl-3-oxo-nonanoyl-ACP:NADP+ oxidoreductase | NADPH + H+ + 8-methyl-3-oxo-nonanoyl-ACP <-> NADP + 8-methyl-3-hydroxy-nonanoyl-ACP | cytosol | 1.1.1.0 | METH_RS19635 and METH_RS16615 and METH_RS15035 and METH_RS16620 and METH_RS09035 and METH_RS17450 | -
guanylate kinase (GMP:dATP) | H+ + dATP + GMP <-> GDP + dADP | cytosol | - | METH_RS08000 | -
RNA transcription | -> RNA transcription | cytosol | - | METH_RS00960 and METH_RS01365 and METH_RS00965 and METH_RS19095 and METH_RS01165 and METH_RS00755 and METH_RS00470 and METH_RS18990 and METH_RS12520 | -
Ferrocytochrome-c:oxygen oxidoreductase | O2 + 4 H+ + 4 Cytochrome c2+ <-> 2 H2O + 4 Cytochrome c3+ | cytosol | 1.7.2.1, 1.9.3.1 | METH_RS04425 or METH_RS13105 or METH_RS02625 or METH_RS04430 or METH_RS04420 or METH_RS12880 or METH_RS04435 or METH_RS02620 or METH_RS02615 or METH_RS02610 or METH_RS13085 | -
aldehyde dehydrogenase (aminoacetaldehyde, NAD) | H2O + NAD + Aminoacetaldehyde -> NADH + Glycine + 2 H+ | cytosol | - | METH_RS20555 and METH_RS03620 and METH_RS03535 and METH_RS20790 and METH_RS18150 and METH_RS04350 and METH_RS20665 and METH_RS20810 and METH_RS21340 and METH_RS20635 and METH_RS00135 and METH_RS00090 and METH_RS03725 and METH_RS15005 | -
aminopeptidase | H2O + Ala-Leu -> L-Alanine + L-Leucine | cytosol | 3.4.13.18 | METH_RS14410 or METH_RS10180 or METH_RS11825 or METH_RS17770 | -
FACOAL170(anteiso) | ATP + CoA + fa12 -> PPi + AMP + fa12coa | cytosol | 6.2.1.3 | METH_RS04345 and METH_RS21295 and METH_RS21510 and METH_RS19650 and METH_RS00205 and METH_RS07180 and METH_RS05550 | -
2-octaprenyl-6-methoxyphenol hydroxylase | O2 + 2-Octaprenyl-6-methoxyphenol -> H2O + 2-Octaprenyl-6-methoxy-1,4-benzoquinone | cytosol | - | METH_RS18325 and METH_RS12920 | -
Protein biosynthesis | -> Protein biosynthesis | cytosol | - | METH_RS08560 and METH_RS00460 and METH_RS01010 and METH_RS10470 and METH_RS01090 and METH_RS02340 and METH_RS05080 and METH_RS00980 and METH_RS01105 and METH_RS01035 and METH_RS13265 and METH_RS00955 and METH_RS18380 and METH_RS00455 and METH_RS01050 and METH_RS08375 and METH_RS02445 and METH_RS01045 and METH_RS20190 and METH_RS09075 and METH_RS00485 and METH_RS13405 and METH_RS01095 and METH_RS05660 and METH_RS01120 and METH_RS02370 and METH_RS00940 and METH_RS12990 and METH_RS01125 and METH_RS08425 and METH_RS03895 and METH_RS00270 and METH_RS10335 and METH_RS08380 and METH_RS08075 and METH_RS13000 and METH_RS09615 and METH_RS01100 and METH_RS09070 and METH_RS10410 and METH_RS01115 and METH_RS01370 and METH_RS04460 and METH_RS00130 and METH_RS06310 and METH_RS06170 and METH_RS01080 and METH_RS04900 and METH_RS09065 and METH_RS01000 and METH_RS01055 and METH_RS02335 and METH_RS05680 and METH_RS07800 and METH_RS01140 and METH_RS00950 and METH_RS11845 and METH_RS02375 and METH_RS01005 and METH_RS01545 and METH_RS01040 and METH_RS01170 and METH_RS01155 and METH_RS04160 and METH_RS16235 and METH_RS00655 and METH_RS01110 and METH_RS01160 and METH_RS01075 and METH_RS01015 and METH_RS07595 and METH_RS05665 and METH_RS01085 and METH_RS00985 and METH_RS09610 | -
Adenosine 3',5'-bisphosphate 3'-phosphohydrolase | H2O + Adenosine 3-5-bisphosphate -> Phosphate + AMP | cytosol | 3.1.3.7 | METH_RS18915 | -
ATP:D-fructose 6-phosphotransferase | ATP + D-Fructose <-> ADP + H+ + D-fructose-6-phosphate | cytosol | 2.7.1.1, 2.7.1.4 | METH_RS14355 and METH_RS15530 | -
D-glucose-6-phosphate aldose-ketose-isomerase | D-glucose-6-phosphate <-> D-fructose-6-phosphate | cytosol | 5.3.1.9 | METH_RS09245 and METH_RS15550 | -
2-Acetolactate methylmutase | ALCTT <-> 2-Oxo-3-hydroxyisovalerate | cytosol | 5.4.99.3 | METH_RS12950 | -
3-Oxooctodecanoyl-ACP:malonyl-[acyl-carrier-protein] C-acyltransferase (decarboxylating) | hexadecanoyl-acp + Malonyl-acyl-carrierprotein- -> CO2 + ACP + 3-Oxooctodecanoyl-ACP | cytosol | 2.3.1.0 | METH_RS09005 and METH_RS10420 | -
3-Hydroxyoctodecanoyl-ACP:NADP+ oxidoreductase | NADPH + H+ + 3-Oxooctodecanoyl-ACP <-> NADP + 3-Hydroxyoctodecanoyl-ACP | cytosol | 1.1.1.0 | METH_RS19635 and METH_RS16615 and METH_RS15035 and METH_RS16620 and METH_RS09035 and METH_RS17450 | -
rxn04132 | H2O + 5-Hydroxyisourate -> CO2 + H+ + (R)-Allantoin | cytosol | - | - | -
FACOAL140(ISO) | ATP + CoA + fa1 -> PPi + AMP + fa1coa | cytosol | 6.2.1.3 | METH_RS04345 and METH_RS21295 and METH_RS21510 and METH_RS19650 and METH_RS00205 and METH_RS07180 and METH_RS05550 | -
4-methyl-trans-pent-2-enoyl-ACP:NAD+ oxidoreductase (A-specific) | NADH + H+ + 4-methyl-trans-pent-2-enoyl-ACP -> NAD + 4-methyl-pentanoyl-ACP | cytosol | 1.3.1.0 | METH_RS02115 and METH_RS08490 | -
4-methyl-pentanoyl-ACP:malonyl-[acyl-carrier-protein] C-acyltransferase (decarboxylating) | Malonyl-acyl-carrierprotein- + 4-methyl-pentanoyl-ACP -> CO2 + ACP + 6-methyl-3-oxo-heptanoyl-ACP | cytosol | 2.3.1.0 | METH_RS09005 and METH_RS10420 | -
6-methyl-3-oxo-heptanoyl-ACP:NADP+ oxidoreductase | NADPH + H+ + 6-methyl-3-oxo-heptanoyl-ACP <-> NADP + 6-methyl-3-hydroxy-heptanoyl-ACP | cytosol | 1.1.1.0 | METH_RS19635 and METH_RS16615 and METH_RS15035 and METH_RS16620 and METH_RS09035 and METH_RS17450 | -
12-methyl-trans-tridec-2-enoyl-ACP:NAD+ oxidoreductase (A-specific) | NADH + H+ + 12-methyl-trans-tridec-2-enoyl-ACP -> NAD + 12-methyl-tridecanoyl-ACP | cytosol | 1.3.1.0 | METH_RS02115 and METH_RS08490 | -
12-methyl-tridecanoyl-ACP:malonyl-[acyl-carrier-protein] C-acyltransferase (decarboxylating) | Malonyl-acyl-carrierprotein- + 12-methyl-tridecanoyl-ACP -> CO2 + ACP + 14-methyl-3-oxo-pentadecanoyl-ACP | cytosol | 2.3.1.0 | METH_RS09005 and METH_RS10420 | -
14-methyl-3-oxo-pentadecanoyl-ACP:NADP+ oxidoreductase | NADPH + H+ + 14-methyl-3-oxo-pentadecanoyl-ACP <-> NADP + 14-methyl-3-hydroxy-pentadecanoyl-ACP | cytosol | 1.1.1.0 | METH_RS19635 and METH_RS16615 and METH_RS15035 and METH_RS16620 and METH_RS09035 and METH_RS17450 | -
Glycerone phosphate phosphohydrolase (alkaline optimum) | H2O + Glycerone-phosphate -> Phosphate + Glycerone | cytosol | 3.1.3.1, 3.1.3.2 | METH_RS08650 and METH_RS22705 and METH_RS22830 and METH_RS22755 and METH_RS22690 and METH_RS00125 and METH_RS03945 and METH_RS08825 and METH_RS22740 and METH_RS08570 and METH_RS15470 and METH_RS02440 | -
glycerol-3-phosphate: acyl-coa acyltransferase (16:0) | H+ + Glycerol-3-phosphate + Palmitoyl-CoA -> CoA + 1-hexadecanoyl-sn-glycerol 3-phosphate | cytosol | 2.3.1.15 | METH_RS10415 and METH_RS02865 | -
palmitoyl-1-acylglycerol-3-phosphate O-acyltransferase | Palmitoyl-CoA + 1-hexadecanoyl-sn-glycerol 3-phosphate -> CoA + 1,2-dihexadecanoyl-sn-glycerol 3-phosphate | cytosol | 2.3.1.51 | METH_RS08420 | -
4a-hydroxytetrahydrobiopterin hydro-lyase | 4a-Hydroxytetrahydrobiopterin <-> H2O + Dihydrobiopterin | cytosol | 4.2.1.96 | METH_RS14470 | -
FACOAL170(ISO) | ATP + CoA + fa11 -> PPi + AMP + fa11coa | cytosol | 6.2.1.3 | METH_RS04345 and METH_RS21295 and METH_RS00205 and METH_RS21510 and METH_RS19650 and METH_RS07180 and METH_RS05550 | -
FACOAL150(ISO) | ATP + CoA + fa3 -> PPi + AMP + fa3coa | cytosol | 6.2.1.3 | METH_RS04345 and METH_RS21295 and METH_RS00205 and METH_RS21510 and METH_RS19650 and METH_RS07180 and METH_RS05550 | -
Dihydrolipoamide:NAD+ oxidoreductase | NAD + Dihydrolipoamide <-> NADH + H+ + Lipoamide | cytosol | 1.8.1.4 | METH_RS20250 or METH_RS08770 or (METH_RS13980 and METH_RS03130) | -
8-methyl-trans-non-2-enoyl-ACP:NAD+ oxidoreductase (A-specific) | NADH + H+ + 8-methyl-trans-non-2-enoyl-ACP -> NAD + 8-methyl-nonanoyl-ACP | cytosol | 1.3.1.0 | METH_RS02115 and METH_RS08490 | -
8-methyl-nonanoyl-ACP:malonyl-[acyl-carrier-protein] C-acyltransferase (decarboxylating) | Malonyl-acyl-carrierprotein- + 8-methyl-nonanoyl-ACP -> CO2 + ACP + 10-methyl-3-oxo-undecanoyl-ACP | cytosol | 2.3.1.0 | METH_RS09005 and METH_RS10420 | -
10-methyl-3-oxo-undecanoyl-ACP:NADP+ oxidoreductase | NADPH + H+ + 10-methyl-3-oxo-undecanoyl-ACP <-> NADP + 10-methyl-3-hydroxy-undecanoyl-ACP | cytosol | 1.1.1.0 | METH_RS19635 and METH_RS16615 and METH_RS15035 and METH_RS16620 and METH_RS09035 and METH_RS17450 | -
rxn04133 | H2O + 5-Hydroxyisourate -> CO2 + H+ + Allantoin | cytosol | - | - | -
Nitrogen:(NAD) oxidoreductase (N2O-forming) | NADH + H+ + Nitrous oxide -> H2O + NAD + N2 | cytosol | 1.7.99.6 | METH_RS14095 | -
Nomega,Nomega'-dimethyl-L-arginine dimethylamidohydrolase | H2O + NG,NG-Dimethyl-L-arginine -> Citrulline + (CH3)2NH | cytosol | 3.5.3.18 | METH_RS14145 | -
Acetamide amidohydrolase | H2O + Acetamide -> NH3 + Acetate | cytosol | 3.5.1.4 | METH_RS18805 and METH_RS19025 | -
trans-Octodec-2-enoyl-ACP:NAD+ oxidoreductase (A-specific) | NADH + H+ + trans-Octodec-2-enoyl-ACP -> NAD + Octodecanoyl-ACP | cytosol | 1.3.1.0 | METH_RS02115 and METH_RS08490 | -
2-Methylpropanoyl-CoA:oxygen 2,3-oxidoreductase | O2 + 2 Isobutyryl-CoA -> 2 H2O + 2 Methacrylyl-CoA | cytosol | 1.3.99.2 | METH_RS16770 and METH_RS19555 | -
S-Adenosyl-L-methionine hydrolase | H+ + 5-Methylthioadenosine + L-Homoserine -> H2O + S-Adenosyl-L-methionine | cytosol | 3.3.1.2 | - | -
rxn12008 | Isopentenyldiphosphate + all-trans-Heptaprenyl diphosphate -> PPi + H+ + Farnesylfarnesylgeraniol | cytosol | 2.5.1.- | - | -
4-hydroxy-benzyl-alcohol dehydrogenase | NAD + 4-Hydroxy-benzylalcohol -> NADH + H+ + p-Hydroxybenzaldehyde | cytosol | - | - | -
menaquinone biosynthesis protein-related | 2-Oxoglutarate + H+ + Isochorismate -> CO2 + Pyruvate + SHCHC | cytosol | 2.5.1.64, 4.1.1.71, 4.1.3.- | - | -
2-Acetolactate pyruvate-lyase (carboxylating) | TPP + ALCTT <-> Pyruvate + 2-Hydroxyethyl-ThPP | cytosol | 2.2.1.6 | METH_RS10935 and METH_RS10940 | -
(S)-2-Aceto-2-hydroxybutanoate pyruvate-lyase (carboxylating) | 2-Oxobutyrate + 2-Hydroxyethyl-ThPP <-> TPP + 2-Aceto-2-hydroxybutanoate | cytosol | 2.2.1.6 | METH_RS10935 and METH_RS10940 | -
peptide-methionine:thioredoxin-disulfide S-oxidoreductase | H2O + trdox + Peptide-L-methionine <-> trdrd + Peptide-L-methionine (R)-S-oxide | cytosol | 1.8.4.12 | METH_RS19505 | -
hydrogen peroxide reductase (thioredoxin) | H2O2 + trdrd -> 2 H2O + trdox | cytosol | 1.11.1.- | METH_RS01770 | -